Path2Models BMID000000141667: Insect hormone biosynthesis
Organism: Dickeya dadantii (strain Ech586)
1 reaction.
The model assigns no subsystems; reactions are grouped by the KEGG pathway of their KEGG reaction, so a group may be only a fragment of its pathway. Arrows are two-way because the pipeline did not curate directions.

1. 2-trans,6-trans-farnesol:NADP+ 1-oxidoreductase (MNXR7098_i), EC 1.1.1.216
   H(+) + (2E,6E)-farnesal + NADPH <-> (2E,6E)-farnesol + NADP(+)  (intracellular)
   KEGG R03264